Organism: Bos taurus
Category: Metabolic

Description
A triglyceride (TG, triacylglycerol, TAG, or triacylglyceride) is an ester derived from glycerol and three fatty acids. Triglycerides are the main constituents of body fat in humans and other animals, as well as vegetable fat. They are also present in the blood to enable the bidirectional transference of adipose fat and blood glucose from the liver, and are a major component of human skin oils (Wikipedia). De novo biosynthesis of triglycerides is also known as the phosphatidic acid pathway, and it is mainly associated with the liver and adipose tissue. All membrane-localized enzymes are coloured dark green in the image. First, dihydroxyacetone phosphate (or glycerone phosphate) from glycolysis is used by the cytosolic enzyme glycerol-3-phosphate dehydrogenase [NAD(+)] to synthesize sn-glycerol 3-phosphate. Second, the mitochondrial outer membrane enzyme glycerol-3-phosphate acyltransferase esterifies an acyl-group to the sn-1 position of sn-glycerol 3-phosphate to form 1-acyl-sn-glycerol 3-phosphate (lysophosphatidic acid or LPA). The next three steps are localized to the endoplasmic reticulum membrane. The enzyme 1-acyl-sn-glycerol-3-phosphate acyltransferase converts LPA into phosphatidic acid (1,2-diacyl-sn-glycerol 3-phosphate) by esterifying an acyl-group to the sn-2 position of the glycerol backbone. Next, magnesium-dependent phosphatidate phosphatase catalyzes the conversion of phosphatidic acid into diacylglycerol. Last, the enzyme diacylglycerol O-acyltransferase synthesizes triacylglycerol from diacylglycerol and a fatty acyl-CoA.

Proteins
Glycerol-3-phosphate dehydrogenase [NAD(+)], cytoplasmic (GPD1, Q5EA88); Dihydroxyacetone phosphate acyltransferase (GNPAT, A4IF87); Lipin 1 (LPIN1, E1BPE8); Diacylglycerol O-acyltransferase 1 (DGAT1, Q8MK44); 1-acyl-sn-glycerol-3-phosphate acyltransferase alpha (AGPAT1, Q95JH2)

Metabolites
Coenzyme A; DG(16:1(9Z)/18:3(9Z,12Z,15Z)/0:0); Dihydroxyacetone phosphate; Docosanoyl-CoA; Glycerol 3-phosphate; Hydrogen Ion; LPA(16:1(9Z)/0:0); NAD; NADH; PA(16:1(9Z)/18:3(9Z,12Z,15Z)); Palmitoleyl-CoA; Phosphate; TG(16:1(9Z)/18:3(9Z,12Z,15Z)/22:0); Water; alpha-Linolenoyl-CoA

Reactions
1. NADH + Dihydroxyacetone phosphate + Hydrogen Ion => NAD + Glycerol 3-phosphate; catalyst: Glycerol-3-phosphate dehydrogenase [NAD(+)], cytoplasmic (GPD1)
2. Palmitoleyl-CoA + Glycerol 3-phosphate => Coenzyme A + LPA(16:1(9Z)/0:0); catalyst: Dihydroxyacetone phosphate acyltransferase (GNPAT)
3. Transport: LPA(16:1(9Z)/0:0) [Mitochondrial Outer Membrane] => LPA(16:1(9Z)/0:0) [Endoplasmic Reticulum Membrane]
4. LPA(16:1(9Z)/0:0) + alpha-Linolenoyl-CoA => Coenzyme A + PA(16:1(9Z)/18:3(9Z,12Z,15Z)); catalyst: 1-acyl-sn-glycerol-3-phosphate acyltransferase alpha (AGPAT1)
5. Water + PA(16:1(9Z)/18:3(9Z,12Z,15Z)) => DG(16:1(9Z)/18:3(9Z,12Z,15Z)/0:0) + Phosphate; catalyst: Lipin 1 (LPIN1)
6. DG(16:1(9Z)/18:3(9Z,12Z,15Z)/0:0) + Docosanoyl-CoA => Coenzyme A + TG(16:1(9Z)/18:3(9Z,12Z,15Z)/22:0); catalyst: Diacylglycerol O-acyltransferase 1 (DGAT1)

Linked pathways
Glycolysis via Dihydroxyacetone phosphate

Pathway: De Novo Triacylglycerol Biosynthesis TG(16:1(9Z)/18:3(9Z,12Z,15Z)/22:0) (SMP0074367, PW075383)